A KEGG organism pathway
Organism: Shewanella sp. LC6 (Prokaryotes > Bacteria > other Gammaproteobacteria > Alteromonadales)
The steps and any description are KEGG's general ones. This genome's genes are matched to them by orthology.
Only part of this genome's gene assignments is listed here.

Reactions
* Cyclohexane-1-carboxylate => trans-4-Hydroxycyclohexanecarboxylate. Cyclohexane-1-carboxylate + 2 Reduced ferredoxin + Oxygen + 2 H+ <=> trans-4-Hydroxycyclohexanecarboxylate + 2 Oxidized ferredoxin + H2O (R13327, EC 1.14.15.40). Catalysed by ferredoxin, 2Fe-2S: fdx (FJD32_010835).
* 3-Oxoadipyl-CoA => Succinyl-CoA + Acetyl-CoA. Succinyl-CoA + Acetyl-CoA <=> CoA + 3-Oxoadipyl-CoA (R00829, EC 2.3.1.16). Catalysed by acetyl-CoA acyltransferase: fadA (FJD32_000065), fadI (FJD32_008200).
* 3-Hydroxypimeloyl-CoA => 3-Oxopimeloyl-CoA. 3-Hydroxypimeloyl-CoA + NAD+ <=> 3-Oxopimeloyl-CoA + NADH + H+ (R05305, EC 1.1.1.35). Catalysed by 3-hydroxyacyl-CoA dehydrogenase / enoyl-CoA hydratase / 3-hydroxybutyryl-CoA epimerase: fadJ (FJD32_008205); 3-hydroxyacyl-CoA dehydrogenase / enoyl-CoA hydratase / 3-hydroxybutyryl-CoA epimerase / enoyl-CoA isomerase: fadB (FJD32_000070).
* 3-Oxopimeloyl-CoA => Glutaryl-CoA. 3-Oxopimeloyl-CoA + CoA <=> Glutaryl-CoA + Acetyl-CoA (R05586, EC 2.3.1.16). Catalysed by acetyl-CoA acyltransferase: fadA, fadI.
* Crotonoyl-CoA => (S)-3-Hydroxybutanoyl-CoA. (S)-3-Hydroxybutanoyl-CoA <=> Crotonoyl-CoA + H2O (R03026, EC 4.2.1.17). Catalysed by 3-hydroxyacyl-CoA dehydrogenase / enoyl-CoA hydratase / 3-hydroxybutyryl-CoA epimerase: fadJ; 3-hydroxyacyl-CoA dehydrogenase / enoyl-CoA hydratase / 3-hydroxybutyryl-CoA epimerase / enoyl-CoA isomerase: fadB.
* Acetoacetyl-CoA => Acetyl-CoA. 2 Acetyl-CoA <=> CoA + Acetoacetyl-CoA (R00238, EC 2.3.1.16). Catalysed by acetyl-CoA acyltransferase: fadA, fadI.

The pathway described above: Benzoate degradation - Shewanella sp. LC6
KEGG pathway shen00362
Class: Metabolism > Xenobiotics biodegradation and metabolism
